Taurine and hypotaurine metabolism in Caecibacter massiliensis == Megasphaera hexanoica (metagenomic species pangenome msp_0659)
Subsystem of Gut microbiome atlas model msp_0659, a genome-scale metabolic model of Caecibacter massiliensis == Megasphaera hexanoica (metagenomic species pangenome msp_0659). It holds 3 reactions.
The model file names no subsystems; reactions are grouped by the subsystem or pathway that their identifiers have in BiGG, VMH, KEGG or MetaCyc, so a group may be only a fragment of its pathway.

- Phosphate + Acetyl-CoA + H+ <=> CoA + Acetylphosphate in the cytosol. Acetyl-CoA:orthophosphate acetyltransferase (EC 2.3.1.8), no gene assigned.
- ADP + Acetylphosphate => ATP + Acetate + H+ in the cytosol. ATP:acetate phosphotransferase (EC 2.7.2.1, 2.7.2.15), no gene assigned.
- H+ + Taurine + (5-L-Glutamyl)-peptide <=> 5-Glutamyl-taurine + Peptide in the cytosol. (5-Glutamyl)-peptide:amino-acid 5-glutamyltransferase (EC 2.3.2.2), no gene assigned.